Lysine metabolism in Helicobacter pylori Hp M5
Subsystem of AGORA2 Helicobacter pylori Hp M5, a genome-scale metabolic model of Helicobacter pylori Hp M5, version 2.01. It holds 13 reactions and 17 genes.
Reactions are grouped by the subsystem they have in other AGORA2 strains.

reaction | equation | compartment | EC | gene rule | PMID
ACCOALYS2: Lysine biosynthesis AAA pathway 2/AcetylCoA to Lysine | N2-Acetyl-L-aminoadipyl-delta-phosphate + NADPH -> N2-Acetyl-L-aminoadipate semialdehyde + NADP+ + phosphate | cytoplasm | - | AYS29_RS06710 or WP_000860875.1 | -
CELYSOR: N2-(D-1-carboxylethyl)-L-lysine:NADP+ oxidoreductase (L-lysine-forming) | H2O + Lysopine + NADP+ <-> H+ + L-lysine + NADPH + Pyruvate | cytoplasm | - | WP_000404544.1 or AYS29_RS06555 | -
LYSDC: lysine decarboxylase | H+ + L-lysine -> 1,5-Diaminopentane + CO2 | cytoplasm | 4.1.1.18 | WP_001158533.1 or AYS29_RS03785 | -
4HTHDS: 4-hydroxy-tetrahydrodipicolinate synthase | L-Aspartate 4-semialdehyde + Pyruvate <-> 4-hydroxy-tetrahydrodipicolinate + H2O + H+ | cytoplasm | - | 992121.3.658.peg | -
4HTHDR: 4-hydroxy-tetrahydrodipicolinate reductase | 4-hydroxy-tetrahydrodipicolinate + H+ + NADH <-> H2O + NAD+ + 2,3,4,5-Tetrahydrodipicolinate | cytoplasm | - | 992121.3.807.peg | -
THDPS: tetrahydrodipicolinate succinylase | H2O + Succinyl-CoA + 2,3,4,5-Tetrahydrodipicolinate -> CoA + N-Succinyl-2-L-amino-6-oxoheptanedioate | cytoplasm | 2.3.1.117 | 992121.3.932.peg | -
SDPTA: succinyldiaminopimelate transaminase | 2-Oxoglutarate + N-Succinyl-LL-2,6-diaminoheptanedioate <-> L-glutamate + N-Succinyl-2-L-amino-6-oxoheptanedioate | cytoplasm | 2.6.1.17 | 992121.3.930_9.peg | -
SACCRPOR: N6-(L-1,3-Dicarboxypropyl)-L-lysine:NAD+ oxidoreductase | H2O + NAD+ + L-saccharopinate(1-) <-> L-allysine + L-glutamate + H+ + NADH | cytoplasm | - | WP_000557656.1 | -
DAPDA: N-acetyl-L,L-diaminopimelate deacetylase | H2O + N6-Acetyl-LL-2,6-diaminoheptanedioate <-> LL-2,6-Diaminoheptanedioate + Acetate | cytoplasm | 3.5.1.47 | 992121.3.865_17.peg | -
DAPE: diaminopimelate epimerase | LL-2,6-Diaminoheptanedioate <-> meso-2,6-Diaminoheptanedioate | cytoplasm | 5.1.1.7 | AYS29_RS04210 or WP_000232410.1 | -
DAPDC: diaminopimelate decarboxylase | meso-2,6-Diaminoheptanedioate + H+ -> CO2 + L-lysine | cytoplasm | 4.1.1.20 | 992121.3.654_21.peg | -
SDPDS: succinyl-diaminopimelate desuccinylase | H2O + N-Succinyl-LL-2,6-diaminoheptanedioate -> LL-2,6-Diaminoheptanedioate + Succinate | cytoplasm | 3.5.1.18 | 992121.3.440.peg | -
r0396: rxn01421 | 2-oxoadipate(2-) + NAD+ + Ammonium <-> 2-aminomuconate(2-) + H2O + H+ + NADH | cytoplasm | - | WP_001169419.1 | -

Genes: 992121.3.807.peg, 992121.3.658.peg, AYS29_RS06710, WP_000860875.1, WP_000404544.1, AYS29_RS06555, 992121.3.865_17.peg, 992121.3.654_21.peg, AYS29_RS04210, WP_000232410.1, WP_001158533.1, AYS29_RS03785, WP_000557656.1, 992121.3.440.peg, 992121.3.930_9.peg, 992121.3.932.peg, WP_001169419.1